# Sulfur relay system - Exiguobacterium sp. N4-1P
KEGG pathway exi04122
Organism: Exiguobacterium sp. N4-1P (Prokaryotes > Bacteria > Bacilli > Exiguobacterium)
Genes are placed on KEGG's reference pathway by orthology. The organism may not use every step.
Only part of this genome's gene assignments is listed here.
Class: Genetic Information Processing > Folding, sorting and degradation

Ubiquitin and ubiquitin-like proteins (Ubls) are signalling messengers that control many cellular functions, such as cell proliferation, apoptosis, and DNA repair. It is suggested that Ub-protein modification evolved from prokaryotic sulfurtransfer systems. Molybdenum cofactor (Moco) and thiamin are sulfur-containing cofactors whose biosynthesis includes a key sulfur transfer step that uses unique sulfur carrier proteins, MoaD and ThiS. Ubiquitin, MoaD, and ThiS are all structurally related proteins whose C-termini are activated through adenylation by homologous E1-like enzymes. s2T biosynthesis may share similar chemistry with Moco and thiamin synthesis. In Saccharomyces cerevisiae, Urm1 and Uba4 function as part of a ubl protein conjugation system, though they have sequence homology to bacterial sulfur-transfer enzymes and the ability to function in sulfur transfer.

## Genes
thiS (A0126_05980): sulfur carrier protein [K03154]
